One subsystem of AGORA2 Staphylococcus aureus M0066, a genome-scale metabolic model of Staphylococcus aureus M0066, version 2.01: 184 reactions and 148 genes (part 1 of 2).

reaction | equation | compartment | EC | gene rule | PMID
2-Oxobutanoate transport via proton symport, reversible | 2-Oxobutanoate [extracellular space] + H+ [extracellular space] <=> 2-Oxobutanoate [cytosol] + H+ [cytosol] | several | - | - | -
Acetaldehyde Reversible Transport | Acetaldehyde [extracellular space] <=> Acetaldehyde [cytosol] | several | - | - | -
N-Acetyl-D-glucosamine transport via PEP:Pyr PTS | N-acetyl-D-glucosamine [extracellular space] + Phosphoenolpyruvate [cytosol] => N-acetyl-D-glucosamine 6-phosphate(2-) [cytosol] + Pyruvate [cytosol] | several | 2.7.1.69 | SWM_RS11940 and (SWM_RS15650 or SWM_RS08045) and (SWM_RS15650 or SWM_RS08045) and unknown gene | -
N-acetylneuraminic acid uptake via ABC transporter | N-acetylneuraminate [extracellular space] + ATP [cytosol] + H2O [cytosol] => N-acetylneuraminate [cytosol] + ADP [cytosol] + H+ [cytosol] + phosphate [cytosol] | several | - | - | -
R acetoin diffusion | (R)-Acetoin [extracellular space] <=> (R)-Acetoin [cytosol] | several | - | - | -
acetate transporter | Acetate [extracellular space] <=> Acetate [cytosol] | several | - | - | -
Adenosine Transport Cnt3 | Adenosine [extracellular space] + H+ [extracellular space] <=> Adenosine [cytosol] + H+ [cytosol] | several | - | SWM_RS09280 | -
2-oxoglutarate reversible transport via symport | 2-Oxoglutarate [extracellular space] + H+ [extracellular space] <=> 2-Oxoglutarate [cytosol] + H+ [cytosol] | several | - | SWM_RS06715 | -
L-alanyl-L-aspartate transport via ABC system | L-alanyl-L-aspartate [extracellular space] + ATP [cytosol] + H2O [cytosol] => ADP [cytosol] + L-alanyl-L-aspartate [cytosol] + H+ [cytosol] + phosphate [cytosol] | several | - | (SWM_RS11500 or SWM_RS11480) or (SWM_RS11470 or SWM_RS11510) or (SWM_RS11475 or SWM_RS11495) or SWM_RS05590 or (SWM_RS11485 or SWM_RS11490 or SWM_RS07905) | -
L-alanyl-L-glutamine transport via ABC system | L-alanyl-L-glutamine [extracellular space] + ATP [cytosol] + H2O [cytosol] => ADP [cytosol] + L-alanyl-L-glutamine [cytosol] + H+ [cytosol] + phosphate [cytosol] | several | - | (SWM_RS11500 or SWM_RS11480) or (SWM_RS11470 or SWM_RS11510) or (SWM_RS11475 or SWM_RS11495) or SWM_RS05590 or (SWM_RS07905 or SWM_RS11485 or SWM_RS11490) | -
L-alanyl-L-glutamate transport via ABC system | L-alanyl-L-glutamate [extracellular space] + ATP [cytosol] + H2O [cytosol] => ADP [cytosol] + L-alanyl-L-glutamate [cytosol] + H+ [cytosol] + phosphate [cytosol] | several | - | (SWM_RS11480 or SWM_RS11500) or (SWM_RS11470 or SWM_RS11510) or (SWM_RS11495 or SWM_RS11475) or SWM_RS05590 or (SWM_RS07905 or SWM_RS11485 or SWM_RS11490) | -
L-alanylglycine transport via ABC system | L-alanylglycine [extracellular space] + ATP [cytosol] + H2O [cytosol] => ADP [cytosol] + L-alanylglycine [cytosol] + H+ [cytosol] + phosphate [cytosol] | several | - | (SWM_RS11480 or SWM_RS11500) or (SWM_RS11470 or SWM_RS11510) or (SWM_RS11475 or SWM_RS11495) or SWM_RS05590 or (SWM_RS11490 or SWM_RS11485 or SWM_RS07905) | -
L-alanyl-L-histidine transport via ABC system | L-alanyl-L-histidine [extracellular space] + ATP [cytosol] + H2O [cytosol] => ADP [cytosol] + L-alanyl-L-histidine [cytosol] + H+ [cytosol] + phosphate [cytosol] | several | - | (SWM_RS11500 or SWM_RS11480) or (SWM_RS11510 or SWM_RS11470) or (SWM_RS11495 or SWM_RS11475) or SWM_RS05590 or (SWM_RS07905 or SWM_RS11490 or SWM_RS11485) | -
L-alanyl-L-leucine transport via ABC system | L-alanyl-L-leucine [extracellular space] + ATP [cytosol] + H2O [cytosol] => ADP [cytosol] + L-alanyl-L-leucine [cytosol] + H+ [cytosol] + phosphate [cytosol] | several | - | (SWM_RS11500 or SWM_RS11480) or (SWM_RS11470 or SWM_RS11510) or (SWM_RS11475 or SWM_RS11495) or SWM_RS05590 or (SWM_RS11490 or SWM_RS11485 or SWM_RS07905) | -
Transport of Alanine via Pat4 | L-alanine [extracellular space] <=> L-alanine [cytosol] | several | - | 1157009.3.272.peg or 1157009.3.2295.peg | -
L-alanyl-L-threonine transport via ABC system | L-alanyl-L-threonine [extracellular space] + ATP [cytosol] + H2O [cytosol] => ADP [cytosol] + L-alanyl-L-threonine [cytosol] + H+ [cytosol] + phosphate [cytosol] | several | - | (SWM_RS11480 or SWM_RS11500) or (SWM_RS11470 or SWM_RS11510) or (SWM_RS11495 or SWM_RS11475) or SWM_RS05590 or (SWM_RS11490 or SWM_RS11485 or SWM_RS07905) | -
L-alanine transport in via proton symport | L-alanine [extracellular space] + H+ [extracellular space] => L-alanine [cytosol] + H+ [cytosol] | several | - | SWM_RS13610 | -
Alanine-Sodium Symporter | L-alanine [extracellular space] + Sodium [extracellular space] => L-alanine [cytosol] + Sodium [cytosol] | several | - | SWM_RS11595 | -
arbutin transport via PEP:Pyr PTS | Arbutin [extracellular space] + Phosphoenolpyruvate [cytosol] => Arbutin 6-phosphate [cytosol] + Pyruvate [cytosol] | several | - | SWM_RS11940 and unknown genes | -
L-arabinose transport via ABC system | L-arabinose [extracellular space] + ATP [cytosol] + H2O [cytosol] => ADP [cytosol] + L-arabinose [cytosol] + H+ [cytosol] + phosphate [cytosol] | several | 3.6.3.17 | SWM_RS07790 | -
L-arginine transport via ABC system | L-arginine [extracellular space] + ATP [cytosol] + H2O [cytosol] => ADP [cytosol] + L-arginine [cytosol] + H+ [cytosol] + phosphate [cytosol] | several | 3.6.3.21 | 1157009.3.2452_30.peg | -
Y+Lat2 Utilized Transport | L-arginine [extracellular space] + Ornithine [cytosol] <=> L-arginine [cytosol] + Ornithine [extracellular space] | several | - | 1157009.3.1652.peg or 1157009.3.464.peg or 1157009.3.603.peg | -
arsenobetaine transport in via ABC system | Arsenobetaine [extracellular space] + ATP [cytosol] + H2O [cytosol] => ADP [cytosol] + Arsenobetaine [cytosol] + H+ [cytosol] + phosphate [cytosol] | several | - | unknown gene and SWM_RS10275 and unknown gene | -
arsenobetaine transport in via proton symport | Arsenobetaine [extracellular space] + H+ [extracellular space] <=> Arsenobetaine [cytosol] + H+ [cytosol] | several | - | SWM_RS13575 or SWM_RS04230 | -
arsenite transport via diffusion | arsenite [extracellular space] <=> arsenite [cytosol] | several | - | SWM_RS15875 | -
Arsenate transport via permease | arsenate [extracellular space] <=> arsenate [cytosol] | several | - | SWM_RS15875 | -
L-aspartate reversible transport via proton symport | L-aspartate [extracellular space] + H+ [extracellular space] <=> L-aspartate [cytosol] + H+ [cytosol] | several | - | SWM_RS05180 | -
Biotin transport via ABC system | ATP [cytosol] + Biotin [extracellular space] + H2O [cytosol] => ADP [cytosol] + Biotin [cytosol] + H+ [cytosol] + phosphate [cytosol] | several | - | - | -
Benzamide transport via proton symport | Benzamide [extracellular space] + H+ [extracellular space] <=> Benzamide [cytosol] + H+ [cytosol] | several | - | - | -
beta-glucuronidase reaction product export Benzoate | benzoate [cytosol] => benzoate [extracellular space] | several | - | - | -
Calcium transport via proton antiport, irreversible | calcium(2+) [extracellular space] + H+ [cytosol] => calcium(2+) [cytosol] + H+ [extracellular space] | several | - | - | -
cadmium transport out via ABC system | ATP [cytosol] + Cadmium [cytosol] + H2O [cytosol] => ADP [cytosol] + Cadmium [extracellular space] + H+ [cytosol] + phosphate [cytosol] | several | 3.6.3.3, 3.6.3.46 | SWM_RS06035 | -
L-cysteinylglycine transport via ABC system | ATP [cytosol] + L-cysteinylglycine [extracellular space] + H2O [cytosol] => ADP [cytosol] + L-cysteinylglycine [cytosol] + H+ [cytosol] + phosphate [cytosol] | several | - | (SWM_RS11500 or SWM_RS11480) or (SWM_RS11510 or SWM_RS11470) or (SWM_RS11475 or SWM_RS11495) or SWM_RS05590 or (SWM_RS07905 or SWM_RS11485 or SWM_RS11490) | -
choline transport via ABC system | ATP [cytosol] + Choline [extracellular space] + H2O [cytosol] => ADP [cytosol] + Choline [cytosol] + H+ [cytosol] + phosphate [cytosol] | several | - | (SWM_RS05495 and SWM_RS05490 and SWM_RS05485 and SWM_RS05500) or SWM_RS10280 | -
choline transport via proton symport, reversible | Choline [extracellular space] + H+ [extracellular space] <=> Choline [cytosol] + H+ [cytosol] | several | - | SWM_RS06320 | -
Choline ABC transport | ATP [cytosol] + Choline sulfate [extracellular space] + H2O [cytosol] => ADP [cytosol] + Choline sulfate [cytosol] + H+ [cytosol] + phosphate [cytosol] | several | - | SWM_RS05485 and SWM_RS05500 and SWM_RS05490 and SWM_RS05495 | -
CO2 Transporter via Diffusion | CO2 [extracellular space] <=> CO2 [cytosol] | several | - | - | -
cobalt transport in/out via permease (no H+) | Co2+ [cytosol] <=> Co2+ [extracellular space] | several | - | SWM_RS05000 or SWM_RS05150 | -
L-carnitine transport via ABC system | ATP [cytosol] + L-Carnitine [extracellular space] + H2O [cytosol] => ADP [cytosol] + L-Carnitine [cytosol] + H+ [cytosol] + phosphate [cytosol] | several | - | SWM_RS05485 and SWM_RS05500 and SWM_RS05490 and SWM_RS05495 | -
Crotono-betaine ABC transport | ATP [cytosol] + crotonobetaine [extracellular space] + H2O [cytosol] => ADP [cytosol] + crotonobetaine [cytosol] + H+ [cytosol] + phosphate [cytosol] | several | - | unknown genes and SWM_RS10275 | -
L-cysteine transport via ABC system | ATP [cytosol] + L-cysteine [extracellular space] + H2O [cytosol] => ADP [cytosol] + L-cysteine [cytosol] + H+ [cytosol] + phosphate [cytosol] | several | 3.6.3.21 | SWM_RS05330 | -
cytidine transport in via proton symport | Cytidine [extracellular space] + H+ [extracellular space] => Cytidine [cytosol] + H+ [cytosol] | several | - | SWM_RS09280 | -
Cytidine Transport in via Sodium Symport | Cytidine [extracellular space] + Sodium [extracellular space] => Cytidine [cytosol] + Sodium [cytosol] | several | - | SWM_RS08280 | -
diacetyl transport out via proton antiport | Diacetyl [cytosol] + H+ [extracellular space] => Diacetyl [extracellular space] + H+ [cytosol] | several | - | - | -
deoxyadenosine transport in via proton symport reversible | 2-deoxyadenosine [extracellular space] + H+ [extracellular space] <=> 2-deoxyadenosine [cytosol] + H+ [cytosol] | several | - | SWM_RS09280 and unknown gene | -
D-Alanine Transport via Proton Symport | D-alanine [extracellular space] + H+ [extracellular space] <=> D-alanine [cytosol] + H+ [cytosol] | several | - | (SWM_RS15505 or SWM_RS05450) or SWM_RS13610 or ((SWM_RS15505 or SWM_RS05450) and unknown gene) | -
deoxycytidine transport in via proton symport reversible | Deoxycytidine [extracellular space] + H+ [extracellular space] <=> Deoxycytidine [cytosol] + H+ [cytosol] | several | - | SWM_RS09280 | -
Gemcitabine (2,2-difluorodeoxycytidine) Purine nucleoside ABC transporter | ATP [cytosol] + Gemcitabine [extracellular space] + H2O [cytosol] => ADP [cytosol] + Gemcitabine [cytosol] + H+ [cytosol] + phosphate [cytosol] | several | - | - | -
2,2-Difluorodeoxyuridine export | 2,2-Difluorodeoxyuridine [cytosol] => 2,2-Difluorodeoxyuridine [extracellular space] | several | - | - | -
deoxyguanosine transport in via proton symport | Deoxyguanosine [extracellular space] + H+ [extracellular space] => Deoxyguanosine [cytosol] + H+ [cytosol] | several | - | SWM_RS09280 | -
deoxyinosine transport in via proton symport | Deoxyinosine [extracellular space] + H+ [extracellular space] => Deoxyinosine [cytosol] + H+ [cytosol] | several | - | SWM_RS09280 | -
Deoxyribose transport via ABC system | ATP [cytosol] + 2-deoxy-D-ribose [extracellular space] + H2O [cytosol] => ADP [cytosol] + 2-deoxy-D-ribose [cytosol] + H+ [cytosol] + phosphate [cytosol] | several | - | SWM_RS08065 and unknown genes | -
d_Serine transport via proton symport | H+ [extracellular space] + D-serine [extracellular space] <=> H+ [cytosol] + D-serine [cytosol] | several | - | SWM_RS05450 or SWM_RS15505 | -
deoxyuridine transport in via proton symport | Deoxyuridine [extracellular space] + H+ [extracellular space] => Deoxyuridine [cytosol] + H+ [cytosol] | several | - | SWM_RS09280 | -
D-Lactate Transport via Proton Symport | H+ [extracellular space] + D-lactate [extracellular space] <=> H+ [cytosol] + D-lactate [cytosol] | several | - | - | -
ethanol reversible transport via proton symport | Ethanol [extracellular space] + H+ [extracellular space] <=> Ethanol [cytosol] + H+ [cytosol] | several | - | - | -
Fucose 1-phosphate transport via phosphate antiport | L-Fucose 1-phosphate [extracellular space] + 2 phosphate [cytosol] <=> L-Fucose 1-phosphate [cytosol] + 2 phosphate [extracellular space] | several | - | SWM_RS07830 | -
iron (II) transport via ABC system | ATP [cytosol] + Fe2+ [extracellular space] + H2O [cytosol] => ADP [cytosol] + Fe2+ [cytosol] + H+ [cytosol] + phosphate [cytosol] | several | - | SWM_RS06165 or SWM_RS06000 | -
iron (III) transport via ABC system | ATP [cytosol] + Fe3+ [extracellular space] + H2O [cytosol] => ADP [cytosol] + Fe3+ [cytosol] + H+ [cytosol] + phosphate [cytosol] | several | 3.6.3.30 | - | -
iron III transport | Fe3+ [extracellular space] => Fe3+ [cytosol] | several | - | SWM_RS08425 and SWM_RS08430 | -
Ferrichrome transport via ABC module | ATP [cytosol] + Ferrichrome [extracellular space] + H2O [cytosol] => ADP [cytosol] + Ferrichrome [cytosol] + H+ [cytosol] + phosphate [cytosol] | several | - | (SWM_RS10345 and SWM_RS10340 and (SWM_RS10335 or SWM_RS10330)) or (unknown gene and SWM_RS09910 and unknown genes or (SWM_RS04185 and SWM_RS04180) or (SWM_RS11715 or SWM_RS04190 or SWM_RS07305) | -
iron (III) dicitrate transport via ABC system | ATP [cytosol] + 2 Citrate [extracellular space] + Fe3+ [extracellular space] + H2O [cytosol] => ADP [cytosol] + 2 Citrate [cytosol] + Fe3+ [cytosol] + H+ [cytosol] + phosphate [cytosol] | several | - | SWM_RS09725 | -
Folate Transport by ABCa11 | ATP [cytosol] + Folate [cytosol] + H2O [cytosol] => ADP [cytosol] + Folate [extracellular space] + H+ [cytosol] + phosphate [cytosol] | several | - | 1157009.3.58_27.peg | -
formate transport in via proton symport | Formate [extracellular space] + H+ [extracellular space] <=> Formate [cytosol] + H+ [cytosol] | several | - | SWM_RS05275 or SWM_RS08240 | -
D-fructose transport via PEP:Pyr PTS | D-Fructose [extracellular space] + Phosphoenolpyruvate [cytosol] => D-Fructose 1-phosphate [cytosol] + Pyruvate [cytosol] | several | - | SWM_RS10170 and unknown gene and SWM_RS10170 and SWM_RS11940 and SWM_RS10170 | -
Glucose-6-phosphate transport via phosphate antiport | D-Glucose 6-phosphate [extracellular space] + 2 phosphate [cytosol] => D-Glucose 6-phosphate [cytosol] + 2 phosphate [extracellular space] | several | - | SWM_RS07830 | -
Galactitol transport via PEP:Pyr PTS | galactitol [extracellular space] + Phosphoenolpyruvate [cytosol] => Galactitol 1-phosphate [cytosol] + Pyruvate [cytosol] | several | - | SWM_RS07950 and SWM_RS07945 and unknown gene and SWM_RS07955 and SWM_RS11940 | -
D-galactose transport via ABC system | ATP [cytosol] + D-Galactose [extracellular space] + H2O [cytosol] => ADP [cytosol] + D-Galactose [cytosol] + H+ [cytosol] + phosphate [cytosol] | several | 3.6.3.17 | - | -
D-glucosamine transport via PEP:Pyr PTS | D-Glucosamine [extracellular space] + Phosphoenolpyruvate [cytosol] => D-Glucosamine 6-phosphate [cytosol] + Pyruvate [cytosol] | several | - | unknown gene and SWM_RS11940 | -
gbbtn[c] ABC transport | ATP [cytosol] + gamma-butyrobetaine [extracellular space] + H2O [cytosol] => ADP [cytosol] + gamma-butyrobetaine [cytosol] + H+ [cytosol] + phosphate [cytosol] | several | - | unknown gene and SWM_RS10275 and unknown gene | -
D-gluconate transport via proton symport, reversible | D-gluconate [extracellular space] + H+ [extracellular space] <=> D-gluconate [cytosol] + H+ [cytosol] | several | - | SWM_RS05770 | -
D-glucose transport via ABC system | ATP [cytosol] + D-glucose [extracellular space] + H2O [cytosol] => ADP [cytosol] + D-glucose [cytosol] + H+ [cytosol] + phosphate [cytosol] | several | 3.6.3.17 | SWM_RS07790 | -
D-glucose transport via PEP:Pyr PTS | D-glucose [extracellular space] + Phosphoenolpyruvate [cytosol] => D-Glucose 6-phosphate [cytosol] + Pyruvate [cytosol] | several | - | ((SWM_RS07670 or SWM_RS05940) and (SWM_RS05940 or SWM_RS13930 or SWM_RS07670) and (SWM_RS05940 or SWM_RS07670)) or ((SWM_RS07670 or SWM_RS05940 or SWM_RS13930) and (SWM_RS05940 or SWM_RS07670) and SWM_RS11940 and unknown gene and (SWM_RS05940 or SWM_RS07670)) or (SWM_RS07930 and SWM_RS07930) | -
L-glutamine transport via ABC system | ATP [cytosol] + L-glutamine [extracellular space] + H2O [cytosol] => ADP [cytosol] + L-glutamine [cytosol] + H+ [cytosol] + phosphate [cytosol] | several | 3.6.3.21 | 1157009.3.2451_24.peg | -
L-glutamate transport via ABC system | ATP [cytosol] + L-glutamate [extracellular space] + H2O [cytosol] => ADP [cytosol] + L-glutamate [cytosol] + H+ [cytosol] + phosphate [cytosol] | several | 3.6.3.21 | SWM_RS16320 | -
L-glutamate transport via proton symport, reversible | L-glutamate [extracellular space] + H+ [extracellular space] <=> L-glutamate [cytosol] + H+ [cytosol] | several | - | SWM_RS05180 | -
Glycyl-L-asparagine transport via ABC system | ATP [cytosol] + Glycyl-L-asparagine [extracellular space] + H2O [cytosol] => ADP [cytosol] + Glycyl-L-asparagine [cytosol] + H+ [cytosol] + phosphate [cytosol] | several | - | (SWM_RS11480 or SWM_RS11500) or (SWM_RS11510 or SWM_RS11470) or (SWM_RS11495 or SWM_RS11475) or SWM_RS05590 or (SWM_RS11490 or SWM_RS11485 or SWM_RS07905) | -
Glycyl-L-aspartate transport via ABC system | ATP [cytosol] + Glycyl-L-aspartate [extracellular space] + H2O [cytosol] => ADP [cytosol] + Glycyl-L-aspartate [cytosol] + H+ [cytosol] + phosphate [cytosol] | several | - | (SWM_RS11500 or SWM_RS11480) or (SWM_RS11470 or SWM_RS11510) or (SWM_RS11495 or SWM_RS11475) or SWM_RS05590 or (SWM_RS11485 or SWM_RS11490 or SWM_RS07905) | -
Glycine betaine transport via ABC system | ATP [cytosol] + glycine betaine [extracellular space] + H2O [cytosol] => ADP [cytosol] + glycine betaine [cytosol] + H+ [cytosol] + phosphate [cytosol] | several | - | (SWM_RS10275 and unknown genes or SWM_RS10275 | -
Glycine betaine transport via proton symport, reversible | glycine betaine [extracellular space] + H+ [extracellular space] <=> glycine betaine [cytosol] + H+ [cytosol] | several | - | SWM_RS13575 or SWM_RS04230 | -
glycerol-3-phosphate transport in via proton symport irreversible | Glycerol 3-phosphate [extracellular space] + H+ [extracellular space] => Glycerol 3-phosphate [cytosol] + H+ [cytosol] | several | - | SWM_RS08395 | -
Gly-Cys ABC transporter | ATP [cytosol] + Gly-Cys [extracellular space] + H2O [cytosol] => ADP [cytosol] + Gly-Cys [cytosol] + H+ [cytosol] + phosphate [cytosol] | several | - | (SWM_RS11500 or SWM_RS11480) or (SWM_RS11510 or SWM_RS11470) or (SWM_RS11475 or SWM_RS11495) or SWM_RS05590 or (SWM_RS11490 or SWM_RS11485 or SWM_RS07905) | -
Glycerol Transport via Channel | Glycerol [cytosol] <=> Glycerol [extracellular space] | several | - | SWM_RS13320 | -
Glycyl-L-glutamine transport via ABC system | ATP [cytosol] + Glycyl-L-glutamine [extracellular space] + H2O [cytosol] => ADP [cytosol] + Glycyl-L-glutamine [cytosol] + H+ [cytosol] + phosphate [cytosol] | several | - | (SWM_RS11500 or SWM_RS11480) or (SWM_RS11510 or SWM_RS11470) or (SWM_RS11495 or SWM_RS11475) or SWM_RS05590 or (SWM_RS07905 or SWM_RS11490 or SWM_RS11485) | -
Glycyl-L-glutamate transport via ABC system | ATP [cytosol] + Glycyl-L-glutamate [extracellular space] + H2O [cytosol] => ADP [cytosol] + Glycyl-L-glutamate [cytosol] + H+ [cytosol] + phosphate [cytosol] | several | - | (SWM_RS11480 or SWM_RS11500) or (SWM_RS11470 or SWM_RS11510) or (SWM_RS11475 or SWM_RS11495) or SWM_RS05590 or (SWM_RS07905 or SWM_RS11490 or SWM_RS11485) | -
Transport of Glycylleucine by the Apical Pept1 Amino Acid Transporters | Glycylleucine [extracellular space] + H+ [extracellular space] => Glycylleucine [cytosol] + H+ [cytosol] | several | - | (SWM_RS11480 or SWM_RS11500) or (SWM_RS11510 or SWM_RS11470) or (SWM_RS11495 or SWM_RS11475) or SWM_RS05590 or (SWM_RS07905 or SWM_RS11490 or SWM_RS11485) | -
Glycyl-L-methionine transport via ABC system | ATP [cytosol] + Glycyl-L-methionine [extracellular space] + H2O [cytosol] => ADP [cytosol] + Glycyl-L-methionine [cytosol] + H+ [cytosol] + phosphate [cytosol] | several | - | (SWM_RS11480 or SWM_RS11500) or (SWM_RS11470 or SWM_RS11510) or (SWM_RS11475 or SWM_RS11495) or SWM_RS05590 or (SWM_RS07905 or SWM_RS11485 or SWM_RS11490) | -

Subsystem: Transport, extracellular